One subsystem of 1496.5986.PATRIC.KEGGprot.bhi (csbl/cdifficile_diet_interactions), a genome-scale metabolic model of an organism or community that the file does not name: 5 reactions and 5 genes.
The model file names no subsystems; reactions are grouped by the subsystem or pathway that their identifiers have in BiGG, VMH, KEGG or MetaCyc, so a group may be only a fragment of its pathway.
Gene identifiers with a prefix, such as cdf:CD630_28420, appear to be sequence matches in KEGG and can belong to other species.

reaction | equation | compartment | EC | gene rule | PMID
alpha-Aminopropiononitrile aminohydrolase | alpha-Aminopropiononitrile + 2 H2O + H+ <-> NH3 + D-Alanine | cytosol | 3.5.5.1 | cdf:CD630_28420 or lrs:PX52LOC_04805 | -
gamma-Amino-gamma-cyanobutanoate aminohydrolase | 4-Amino-4-cyanobutanoic acid + 2 H2O <-> NH3 + D-Glutamate | cytosol | 3.5.5.1 | cdf:CD630_28420 or lrs:PX52LOC_04805 | -
(R)-Prunasin beta-D-glucohydrolase | H2O + (R)-Prunasin <-> Mandelonitrile + ALPHA-D-GLUCOSE | cytosol | 3.2.1.118 | noa:BKM31_32915 or now:GBF35_11770 | -
amygdalin beta-glucosidase | (R)-Prunasin + ALPHA-D-GLUCOSE <-> (R)-Amygdalin + H2O | cytosol | 3.2.1.117 | noa:BKM31_32915 or now:GBF35_11770 | -
(5-Glutamyl)-peptide:amino-acid 5-glutamyltransferase | L-3-Cyanoalanine + L-Glutamate <-> gamma-Glutamyl-beta-cyanoalanine + H2O | cytosol | 2.3.2.2 | cdf:CD630_15340 | -

Genes: cdf:CD630_28420, lrs:PX52LOC_04805, noa:BKM31_32915, now:GBF35_11770, cdf:CD630_15340

Subsystem: Cyanoamino acid metabolism